GCA_001077535.2 (dienerlab/2026_strain_course): gamma-resorcylate degradation II
Organism: an organism or community that the file does not name
3 reactions and 1 gene.

- H+ + NADH + Maleylacetate → NAD + 3-Oxoadipate in the cytosol. 3-oxoadipate:NAD+ oxidoreductase (EC 1.3.1.32), encoded by CP011968_1_621.
- H+ + NADPH + Maleylacetate → NADP + 3-Oxoadipate in the cytosol. 3-oxoadipate:NADP+ oxidoreductase (EC 1.3.1.32), encoded by CP011968_1_621.
- H+ + NADH + 5-Methylmaleylacetate → NAD + 2-Methyl-3-oxoadipate in the cytosol. maleylacetate reductase (EC 1.3.1.32), encoded by CP011968_1_621.